One subsystem of Genome-scale model of Yarrowia lipolytica W29 (yhong075-sketch/iyali26_gem), a genome-scale metabolic model of Yarrowia lipolytica: 7 reactions and 8 genes.

reaction | equation | compartment | EC | gene rule | PMID
sulfate adenylyltransferase | ATP + sulphate → diphosphate + 5'-adenylyl sulfate | cytoplasm | 2.7.7.4 | COBRAProtein634 [YALI1B10813g] | -
adenylyl-sulfate kinase | ATP + 5'-adenylyl sulfate → ADP + 3'-phospho-5'-adenylyl sulfate | cytoplasm | 2.7.1.25 | COBRAProtein116 [YALI1E00760g] | -
phosphoadenylyl-sulfate reductase (thioredoxin) | 3'-phospho-5'-adenylyl sulfate + TRX1 → 2 H+_p+1 + adenosine 3',5'-bismonophosphate + TRX1-disulphide + sulphite | cytoplasm | 1.8.4.8 | YALI1_F02309g [YALI1F02309g] and YALI1_B10635g [YALI1B10635g] | -
3',5'-bisphosphate nucleotidase | H2O + adenosine 3',5'-bismonophosphate + 4 H+_p+1 → phosphate + AMP | cytoplasm | 3.1.3.7 | YALI1_F35109g [YALI1F35109g] | -
sulfite reductase (NADPH2) | 2 H+_p+1 + 3 NADPH + sulphite → 3 H2O + 3 NADP(+)_C21H28N7O17P3 + hydrogen sulfide | cytoplasm | 1.8.1.2 | YALI1_D14058g [YALI1D14058g] and YALI1_E19603g [YALI1E19603g] | -
3'-Phospho-5'-adenylyl sulfate 3'-phosphohydrolase | H2O + 3'-phospho-5'-adenylyl sulfate → phosphate + 5'-adenylyl sulfate | cytoplasm | 3.1.3.7 | YALI1_F35109g [YALI1F35109g] | -
sulfate adenylyltransferase (ADP) | ADP + sulphate → phosphate + 5'-adenylyl sulfate | cytoplasm | 2.7.7.5 | YALI1_F37916g [YALI1F37916g] | -

Genes: YALI1_F35109g, COBRAProtein116, YALI1_F02309g, YALI1_B10635g, COBRAProtein634, YALI1_F37916g, YALI1_D14058g, YALI1_E19603g

Subsystem: Sulfur metabolism